Phenylalanine metabolism in Chryseobacterium gallinarum
Subsystem of 1324352.13 (emmamglass/ProbioticsAndWomensHealth), a genome-scale metabolic model of Chryseobacterium gallinarum. It holds 18 reactions and 37 genes.
The model file names no subsystems; reactions are grouped by the subsystem or pathway that their identifiers have in BiGG, VMH, KEGG or MetaCyc, so a group may be only a fragment of its pathway.
Gene identifiers with a prefix, such as cgn:OK18_07240, appear to be sequence matches in KEGG and can belong to other species.

- 2-Hydroxy-6-ketononatrienedioate + H2O -> Oxopent-4-enoate + H+ + Fumarate in the cytosol. 2-hydroxy-6-ketononotrienedioate hydrolase (EC 3.7.1.-, 3.7.1.14), encoded by cgn:OK18_07240 or win:WPG_1927 or loki:Lokiarch_36680.
- 2-Hydroxy-6-oxonona-2,4-diene-1,9-dioate + H2O -> Succinate + H+ + Oxopent-4-enoate in the cytosol. 2-Hydroxy-6-Oxonona-2,4-Diene-1,9-Dioate Succinylhydrolase (EC 3.7.1.-, 3.7.1.14), encoded by cgn:OK18_07240 or win:WPG_1927 or loki:Lokiarch_36680.
- Phenylpyruvate + L-Glutamate <-> L-Phenylalanine + 2-Oxoglutarate in the cytosol. Phenylalanine Transaminase (EC 2.6.1.1, 2.6.1.5, 2.6.1.57), encoded by cgn:OK18_16665 or cgn:OK18_03310 or cgn:OK18_17755 or cgn:OK18_18335 or mdv:C5Q96_00430.
- O2 + L-Phenylalanine -> H2O + CO2 + 2-Phenylacetamide in the cytosol. L-Phenylalanine:Oxygen Oxidoreductase (Decarboxylating) (EC 1.11.1.21, 1.11.1.7, 1.13.12.9), encoded by cgn:OK18_03225.
- 2-Phenylacetamide + H2O + H+ <-> NH3 + PACT in the cytosol. 2-phenylacetamide amidohydrolase (EC 3.5.1.4), encoded by lagg:B0E33_10030 or vei:Veis_0353.
- PACT + ATP + CoA -> PPi + AMP + 2 H+ + Phenylacetyl-CoA in the cytosol. Phenylacetate-Coa Ligase (EC 6.2.1.30), encoded by dwd:DSCW_47150 or dba:Dbac_1405 or cgn:OK18_10885 or cgn:OK18_06295 or ome:OLMES_2102.
- Phenylacetyl-CoA + NADPH + O2 + H+ -> 2-(1,2-Epoxy-1,2-dihydrophenyl)acetyl-CoA + H2O + NADP in the cytosol. Phenylacetyl-Coa:Oxygen Oxidoreductase (1,2-Epoxidizing) (EC 1.14.13.149), encoded by cgn:OK18_10895 or cgn:OK18_10910 or cgn:OK18_18060 or cgn:OK18_10905 or cgn:OK18_10890 or cgn:OK18_10900.
- 2 Chinone + H2O + Phenylacetyl-CoA <-> Phenylglyoxylyl-CoA + 2 Quinol in the cytosol. phenylacetyl-CoA:quinone oxidoreductase (EC 1.17.5.1), encoded by azi:AzCIB_2846 or azo:azo1947.
- H2O + Phenylglyoxylyl-CoA -> Benzoylformate + CoA + H+ in the cytosol. phenylglyoxylyl-CoA hydrolase (EC 3.1.2.25), encoded by azi:AzCIB_2846 or azo:azo1947.
- H2O + Phenylacetyl-CoA -> 2-phenylacetate + CoA + H+ in the cytosol. R09840 (EC 3.1.2.-), encoded by sfd:USDA257_c18290 or cgn:OK18_10930.
- 2-Oxepin-2(3H)-ylideneacetyl-CoA + H2O <-> (5Z)-3,8-dioxooct-5-enoyl-CoA in the cytosol. 2-oxepin-2(3H)-ylideneacetyl-CoA hydrolyase (EC 3.3.2.12, 3.7.1.16), encoded by cgn:OK18_10960 or kan:IMCC3317_21690 or aqa:D1815_13225.
- (5Z)-3,8-dioxooct-5-enoyl-CoA + H2O + NADP <-> (5Z)-7-carboxy-3-oxohept-5-enoyl-CoA + NADPH + 2 H+ in the cytosol. 3-Oxo-5,6-Dehydrosuberyl-Coa Semialdehyde:Nadp+ Oxidoreductase (EC 1.17.1.7, 1.2.1.91), encoded by cgn:OK18_10960 or kan:IMCC3317_21690 or aqa:D1815_13225.
- CoA + (5Z)-7-carboxy-3-oxohept-5-enoyl-CoA <-> 5-Carboxy-2-pentenoyl-CoA + Acetyl-CoA in the cytosol. 3-oxo-5,6-dehydrosuberyl-CoA thiolase (EC 2.3.1.16), encoded by aalg:AREALGSMS7_02917 or cgn:OK18_10915.
- Acetyl-CoA + Succinyl-CoA <-> 3-Oxoadipyl-CoA + CoA in the cytosol. Succinyl-CoA:acetyl-CoA C-acyltransferase (EC 2.3.1.-, 2.3.1.16, 2.3.1.174), encoded by cgn:OK18_18095 or cgn:OK18_10940.
- (3S)-3-Hydroxyadipyl-CoA + NAD <-> NADH + H+ + 3-Oxoadipyl-CoA in the cytosol. 3-Hydroxyadipyl-Coa Dehydrogenase (EC 1.1.1.157, 1.1.1.35), encoded by cgn:OK18_20190 or cgn:OK18_10920.
- Caffeoyl-CoA + S-Adenosyl-L-methionine <-> Feruloyl-CoA + S-Adenosyl-homocysteine + H+ in the cytosol. Caffeoyl-CoA O-methyltransferase (EC 2.1.1.104), encoded by cgn:OK18_05480.
- 2-Oxepin-2(3H)-ylideneacetyl-CoA -> 2-(1,2-Epoxy-1,2-dihydrophenyl)acetyl-CoA in the cytosol. 2-(1,2-Epoxy-1,2-Dihydrophenyl)Acetyl-Coa Isomerase (EC 5.3.3.18), encoded by aalg:AREALGSMS7_02917 or cgn:OK18_10915.
- O2 + Phenylpyruvate -> 2-Hydroxyphenylacetate + CO2 in the cytosol. Phenylpyruvate Dioxygenase (EC 1.13.11.27), encoded by cgn:OK18_12570.